Cardiolipin Biosynthesis CL(13:0/16:0/i-22:0/a-25:0) (SMP0195226)

Organism: Homo sapiens
Category: Metabolite Pathway / Metabolic

Description
Cardiolipin (CL) is an important component of the inner mitochondrial membrane where it constitutes about 20% of the total lipid composition. It is essential for the optimal function of numerous enzymes that are involved in mitochondrial energy metabolism (Wikipedia). Cardiolipin biosynthesis occurs mainly in the mitochondria, but there also exists an alternative synthesis route for CDP-diacylglycerol that takes place in the endoplasmic reticulum. This second route may supplement this pathway. All membrane-localized enzymes are coloured dark green in the image. First, dihydroxyacetone phosphate (or glycerone phosphate) from glycolysis is used by the cytosolic enzyme glycerol-3-phosphate dehydrogenase [NAD(+)] to synthesize sn-glycerol 3-phosphate. Second, the mitochondrial outer membrane enzyme glycerol-3-phosphate acyltransferase esterifies an acyl-group to the sn-1 position of sn-glycerol 3-phosphate to form 1-acyl-sn-glycerol 3-phosphate (lysophosphatidic acid or LPA). Third, the enzyme 1-acyl-sn-glycerol-3-phosphate acyltransferase converts LPA into phosphatidic acid (PA or 1,2-diacyl-sn-glycerol 3-phosphate) by esterifying an acyl-group to the sn-2 position of the glycerol backbone. PA is then transferred to the inner mitochondrial membrane to continue cardiolipin synthesis. Fourth, magnesium-dependent phosphatidate cytidylyltransferase catalyzes the conversion of PA into CDP-diacylglycerol. Fifth, CDP-diacylglycerol--glycerol-3-phosphate 3-phosphatidyltransferase synthesizes phosphatidylglycerophosphate (PGP). Sixth, phosphatidylglycerophosphatase and protein-tyrosine phosphatase dephosphorylates PGP to form phosphatidylglycerol (PG). Last, cardiolipin synthase catalyzes the synthesis of cardiolipin by transferring a phosphatidyl group from a second CDP-diacylglycerol to PG. It requires a divalent metal cation cofactor.

Reactions among these elements
1. Dihydroxyacetone phosphate + NADH => Glycerol 3-phosphate + NAD; catalyst: Glycerol-3-phosphate dehydrogenase [NAD(+)], cytoplasmic (GPD1)

Proteins
Glycerol-3-phosphate dehydrogenase [NAD(+)], cytoplasmic (GPD1, P21695); 1-Acyl-sn-glycerol-3-phosphate acyltransferase epsilon (AGPAT5, Q9NUQ2); Phosphatidate cytidylyltransferase 2 (CDS2, O95674); CDP-diacylglycerol--glycerol-3-phosphate 3-phosphatidyltransferase, mitochondrial (PGS1, Q32NB8); Phosphatidylglycerophosphatase and protein-tyrosine phosphatase 1 (PTPMT1, Q8WUK0); Cardiolipin synthase (CRLS1, Q9UJA2); Glycerol-3-phosphate acyltransferase

Genes in the diagram
GPAM

Metabolites
CDP-DG(i-22:0/a-25:0); Coenzyme A; Cytidine monophosphate; Cytidine triphosphate; Dihydroxyacetone phosphate; Glycerol 3-phosphate; Hydrogen Ion; NAD; NADH; PG(16:0/16:0); Phosphate; Pyrophosphate; Tridecanoyl-CoA; Water

References
PMID 16678169, PMID 21173190, PMID 22409430, PMID 16460752, PMID 24549054, PMID 7772607, PMID 14702039, PMID 17974005